Path2Models BMID000000140370: Styrene degradation
Organism: Starkeya novella (strain ATCC 8093 / DSM 506 / CCM 1077 / IAM 12100 / NBRC 12443 / NCIB 9113)
8 reactions and 13 genes.
The model assigns no subsystems; reactions are grouped by the KEGG pathway of their KEGG reaction, so a group may be only a fragment of its pathway. Arrows are two-way because the pipeline did not curate directions.

- H(+) + H2O + 2-phenylacetamide <-> H(+) + NH4(+) + phenylacetate in the intracellular. 2-phenylacetamide amidohydrolase (EC 3.5.1.4), encoded by Snov_3180 or Snov_4118.
- H2O + acrylamide <-> acrylate + NH4(+) in the intracellular. R05551 (EC 3.5.1.4, 3.5.1.49), encoded by Snov_3180 or Snov_4118 or MetaCyc_GCS4_2347_MONOMER or MetaCyc_GCS4_2897_MONOMER or MetaCyc_GCS4_3656_MONOMER or MetaCyc_GCS4_4167_MONOMER or MetaCyc_GCS4_3647_MONOMER.
- acetate + acryloyl-CoA(4-) <-> acrylate + acetyl-CoA(4-) in the intracellular. R05509 (EC 2.8.3.12), encoded by Snov_4227 or Snov_4228.
- H(+) + 2 H2O + acrylonitrile <-> H(+) + acrylate + NH4(+) in the intracellular. Acrylonitrile aminohydrolase (EC 3.5.5.1, 3.5.5.5, 3.5.5.7), encoded by Snov_3713.
- H2O + acrylonitrile <-> acrylamide in the intracellular. acrylamide hydro-lyase (EC 4.2.1.66, 4.2.1.84), no gene assigned.
- 4-maleylacetoacetate <-> 4-fumarylacetoacetate(2-) in the intracellular. 4-Maleylacetoacetate cis-trans-isomerase (EC 5.2.1.2), no gene assigned.
- H2O + 4-fumarylacetoacetate(2-) <-> H(+) + acetoacetate + fumarate(2-) in the intracellular. 4-fumarylacetoacetate fumarylhydrolase (EC 3.7.1.2), encoded by MetaCyc_GCS4_3020_MONOMER or MetaCyc_GCS4_3296_MONOMER or MetaCyc_GCS4_4195_MONOMER.
- H(+) + 4-maleylacetoacetate <-> homogentisate + dioxygen in the intracellular. Homogentisate:oxygen 1,2-oxidoreductase (decyclizing) (EC 1.13.11.5), no gene assigned.

Genes: Snov_3180, Snov_4118, Snov_4227, Snov_4228, MetaCyc_GCS4_2347_MONOMER, MetaCyc_GCS4_2897_MONOMER, MetaCyc_GCS4_3656_MONOMER, MetaCyc_GCS4_4167_MONOMER, MetaCyc_GCS4_3647_MONOMER, Snov_3713, MetaCyc_GCS4_3020_MONOMER, MetaCyc_GCS4_3296_MONOMER, MetaCyc_GCS4_4195_MONOMER